Glycolysis / Gluconeogenesis in an organism or community that the file does not name
Subsystem of iIS312_Epimastigote (mtefagh/sparseQFCA.jl), a genome-scale metabolic model of an organism or community that the file does not name. It holds 15 reactions and 22 genes.
The model file names no subsystems; reactions are grouped by the subsystem or pathway that their identifiers have in BiGG, VMH, KEGG or MetaCyc, so a group may be only a fragment of its pathway.

1. Malate dehydrogenase  peroxisomal, EC 1.1.1.299, 1.1.1.37
   L-Malate + NAD+ <-> H+ + NADH + Oxaloacetate  (peroxisome)
   Genes: TCDM_10378

2. Enolase, EC 4.2.1.11
   3pg <-> H2O + Phosphoenolpyruvate  (cytosol)
   Genes: TCDM_04067 and TCDM_09487

3. Pyruvate kinase, EC 2.7.1.40
   ADP C10H12N5O10P2 + H+ + Phosphoenolpyruvate -> ATP C10H12N5O13P3 + Pyruvate  (cytosol)
   Genes: TCDM_00417

4. Fumaratereductase,nad,glycosome
   H+ [peroxisome] + L-Malate [peroxisome] + NADH [peroxisome] <-> H2O [peroxisome] + NAD+ [peroxisome] + Succinate [cytosol]
   Genes: TCDM_07892 and TCDM_00874

5. Glucose 6 phosphate isomerase, EC 5.3.1.9
   Beta D glucose 6 phosphate C6H11O9P <-> D-Fructose 6-phosphate  (cytosol)
   Genes: TCDM_05039

6. Glucose-6-phosphateisomerase,glycosome
   Alpha-D-glucose 6 phosphate <-> D-Fructose 6-phosphate  (cytosol)
   Genes: TCDM_05039

7. Glyceraldehyde-3-phosphatedehydrogenase,glycosome
   Glyceraldehyde 3-phosphate + NAD+ + Phosphate <-> 3-Phospho-D-glyceroyl phosphate + H+ + NADH  (peroxisome)
   Genes: TCDM_13011

8. Glucose-6-phosphateisomerase,glycosome
   Beta D glucose 6 phosphate C6H11O9P <-> D-Fructose 6-phosphate  (peroxisome)
   Genes: TCDM_05039 and TCDM_05039

9. Phosphofructokinase,glycosome
   ATP C10H12N5O13P3 + D-Fructose 6-phosphate -> ADP C10H12N5O10P2 + D-Fructose 1,6-bisphosphate + H+  (peroxisome)
   Genes: TCDM_00278

10. Fructose-bisphosphatealdolase,glycosome
   ATP C10H12N5O13P3 + B DASH D DASH glucose c + D-Fructose 1,6-bisphosphate <-> ADP C10H12N5O10P2 + Dihydroxyacetone phosphate + Glyceraldehyde 3-phosphate + Beta D glucose 6 phosphate C6H11O9P + H+  (peroxisome)
   Genes: TCDM_01107 and TCDM_06590

11. Aldose1epimerase-likeprotein
   2 A DASH D DASH glucose c [cytosol] + 2-Oxoglutarate [mitochondrion] + AMP C10H12N5O7P [cytosol] + 2.01592 ATP C10H12N5O13P3 [cytosol] + CO2 [mitochondrion] + 1 Dihydroxyacetone phosphate [peroxisome] + Dihydrolipoamide C8H17NOS2 [mitochondrion] + 1.01592 H2O [cytosol] + 0.416667 H+ [extracellular space] + 1 H+ [peroxisome] + 2 NAD+ [mitochondrion] + 1 NADH [peroxisome] + NADPH [mitochondrion] + Ammonium [mitochondrion] + Diphosphate [cytosol] + 0.98408 L-Proline [cytosol] + 0.416667 L-Threonine [extracellular space] <-> 1 1-Pyrroline-5-carboxylate [mitochondrion] + 3.01592 ADP C10H12N5O10P2 [cytosol] + B DASH D DASH glucose c [peroxisome] + CO2 [cytosol] + Alpha-D-glucose 6 phosphate [cytosol] + 1 L-Glutamate [mitochondrion] + 1 Glycerol 3-phosphate [peroxisome] + 1 H2O [mitochondrion] + 1.43259 H+ [cytosol] + 3 H+ [mitochondrion] + Lipoamide C8H15NOS2 [mitochondrion] + 1 NAD+ [peroxisome] + 2 NADH [mitochondrion] + NADP+ [mitochondrion] + O2 [mitochondrion] + 2.01592 Phosphate [cytosol] + 2.33335e-16 Phosphate [peroxisome] + 0.98408 L-Proline [extracellular space] + 0.416667 L-Threonine [cytosol]
   Genes: TCDM_08335 and TCDM_14420 and TCDM_10742 and TCDM_10134 and TCDM_04644 and TCDM_09940 and TCDM_13977 and TCDM_02525 and TCDM_07435

12. Glucose-6-phosphate isomerase, EC 5.1.3.15, 5.3.1.9
   Alpha-D-glucose 6 phosphate <-> Beta D glucose 6 phosphate C6H11O9P  (cytosol)
   Genes: TCDM_05039

13. Triose-phosphateisomerase,glycosome
   Dihydroxyacetone phosphate <-> Glyceraldehyde 3-phosphate  (peroxisome)
   Genes: TCDM_00802

14. Glucose-6-phosphateisomerase,glycosome
   Beta D glucose 6 phosphate C6H11O9P <-> D-Fructose 6-phosphate  (peroxisome)
   Genes: TCDM_05039

15. Fructosebisphosphatase,glycosomal
   D-Fructose 1,6-bisphosphate + H2O -> D-Fructose 6-phosphate + Phosphate  (peroxisome)
   Genes: TCDM_05648

Genes: TCDM_05039, TCDM_13011, TCDM_10378, TCDM_00417, TCDM_04067, TCDM_09487, TCDM_01107, TCDM_06590, TCDM_05648, TCDM_00278, TCDM_07892, TCDM_00874, TCDM_08335, TCDM_14420, TCDM_10742, TCDM_10134, TCDM_04644, TCDM_09940, TCDM_13977, TCDM_02525, TCDM_07435, TCDM_00802